Threonine and Lysine Metabolism in Escherichia coli str. K-12 substr. MG1655
Subsystem of lacAnaerobicNo3 (SBRG/MetPath), a genome-scale metabolic model of Escherichia coli str. K-12 substr. MG1655. It holds 19 reactions and 20 genes.

1. Aspartate kinase (ASPK), EC 2.7.2.4
   L-Aspartate + ATP <-> 4-Phospho-L-aspartate + ADP  (cytosol)
   Genes: thrA or metL or lysC

2. Aspartate-semialdehyde dehydrogenase (ASAD), EC 1.2.1.11
   L-Aspartate 4-semialdehyde + NADP+ + Phosphate <-> 4-Phospho-L-aspartate + H+ + NADPH  (cytosol)
   Genes: asd

3. L-allo-threonine dehydrogenase (ATHRDHr), EC 1.1.1.381
   L-Allo-threonine + NADP+ <-> L-2-Amino-3-oxobutanoate + H+ + NADPH  (cytosol)
   Genes: ydfG

4. L-2-amino-3-oxobutanoate decarboxylation (spontaneous) (AOBUTDs), EC 1.1.1.381
   L-2-Amino-3-oxobutanoate + H+ -> Aminoacetone + CO2  (cytosol)
   Genes: none (spontaneous)

5. Aminopropanol dehydrogenase reversible (APPLDHr), EC 1.1.1.75, 2.3.1.37
   Aminoacetone + H+ + NADH <-> 1-Aminopropan-2-ol + NAD+  (cytosol)
   Genes: gldA

6. Homoserine dehydrogenase (NADPH) (HSDy), EC 1.1.1.3
   L-Homoserine + NADP+ <-> L-Aspartate 4-semialdehyde + H+ + NADPH  (cytosol)
   Genes: metL or thrA

7. Dihydrodipicolinate synthase (DHDPS)
   L-Aspartate 4-semialdehyde + Pyruvate -> 2,3-Dihydrodipicolinate + H+ + 2 H2O  (cytosol)
   Genes: dapA

8. Dihydrodipicolinate reductase (NADPH) (DHDPRy), EC 1.3.1.26
   2,3-Dihydrodipicolinate + H+ + NADPH -> NADP+ + 2,3,4,5-Tetrahydrodipicolinate  (cytosol)
   Genes: dapB

9. Tetrahydrodipicolinate succinylase (THDPS), EC 2.3.1.117
   H2O + Succinyl-CoA + 2,3,4,5-Tetrahydrodipicolinate -> CoA + N-Succinyl-2-L-amino-6-oxoheptanedioate  (cytosol)
   Genes: dapD

10. Succinyldiaminopimelate transaminase (SDPTA), EC 2.6.1.17
   2-Oxoglutarate + N-Succinyl-LL-2,6-diaminoheptanedioate <-> L-Glutamate + N-Succinyl-2-L-amino-6-oxoheptanedioate  (cytosol)
   Genes: argD

11. Homoserine kinase (HSK), EC 2.7.1.39
   ATP + L-Homoserine -> ADP + H+ + O-Phospho-L-homoserine  (cytosol)
   Genes: thrB

12. Threonine synthase (THRS), EC 4.2.3.1
   H2O + O-Phospho-L-homoserine -> Phosphate + L-Threonine  (cytosol)
   Genes: thrC

13. Threonine aldolase (THRAi)
   L-Threonine -> Acetaldehyde + Glycine  (cytosol)
   Genes: glyA or ltaE

14. Phospho-L-threonine phosphatase (periplasmic) (PTHRpp), EC 3.1.3
   H2O + L-Threonine O-3-phosphate -> Phosphate + L-Threonine  (periplasm)
   Genes: aphA

15. Succinyl-diaminopimelate desuccinylase (SDPDS), EC 3.5.1.18
   H2O + N-Succinyl-LL-2,6-diaminoheptanedioate -> LL-2,6-Diaminoheptanedioate + Succinate  (cytosol)
   Genes: dapE

16. Diaminopimelate epimerase (DAPE), EC 5.1.1.7
   LL-2,6-Diaminoheptanedioate <-> Meso-2,6-Diaminoheptanedioate  (cytosol)
   Genes: dapF

17. Diaminopimelate decarboxylase (DAPDC), EC 4.1.1.20
   Meso-2,6-Diaminoheptanedioate + H+ -> CO2 + L-Lysine  (cytosol)
   Genes: lysA

18. Lysine decarboxylase (LYSDC), EC 4.1.1.18
   H+ + L-Lysine -> 1,5-Diaminopentane + CO2  (cytosol)
   Genes: ldcC or cadA

19. L-allo-Threonine Aldolase (THRA2i)
   L-Allo-threonine -> Acetaldehyde + Glycine  (cytosol)
   Genes: glyA or ltaE